Path2Models BMID000000140512: Cysteine and methionine metabolism
Organism: Natrialba magadii (strain ATCC 43099 / DSM 3394 / NCIMB 2190 / MS3)
31 reactions and 39 genes.
The model assigns no subsystems; reactions are grouped by the KEGG pathway of their KEGG reaction, so a group may be only a fragment of its pathway. Arrows are two-way because the pipeline did not curate directions.

1. L-cystathionine cysteine-lyase (deaminating; 2-oxobutanoate-forming), EC 4.4.1.1
   H2O + L-cystathionine dizwitterion ⇌ NH4(+) + 2-oxobutanoate + L-cysteine zwitterion  (intracellular)
   Genes: NMAG_RS05260 [Nmag_1099] or MetaCyc_GJAP_1116_MONOMER

2. O3-acetyl-L-serine:hydrogen-sulfide 2-amino-2-carboxyethyltransferase, EC 2.5.1.47, 2.5.1.49, 2.5.1.65, 4.2.99.8
   acetate + L-cysteine zwitterion ⇌ O-acetyl-L-serine zwitterion + hydrogen sulfide  (intracellular)
   Genes: NMAG_RS06065 [Nmag_1265] or NMAG_RS14465 [Nmag_2995] or NMAG_RS15425 [Nmag_3195] or MetaCyc_GJAP_2302_MONOMER

3. acetyl-CoA:L-serine O-acetyltransferase, EC 2.3.1.30
   CoA + O-acetyl-L-serine zwitterion ⇌ acetyl-CoA(4-) + L-serine  (intracellular)
   Genes: cysE [Nmag_1957] or MetaCyc_GJAP_1984_MONOMER

4. Acetyl-CoA:L-homoserine O-acetyltransferase, EC 2.3.1.31
   CoA + O-acetyl-L-homoserine zwitterion ⇌ acetyl-CoA(4-) + L-homoserine zwitterion  (intracellular)
   Genes: metX [Nmag_1883] or MetaCyc_GJAP_1910_MONOMER

5. L-Homoserine:NAD+ oxidoreductase, EC 1.1.1.3
   H(+) + NADH(2-) + L-aspartate 4-semialdehyde ⇌ L-homoserine zwitterion + NAD(+)  (intracellular)
   Genes: NMAG_RS12080 [Nmag_2515]

6. L-homoserine:NADP+ oxidoreductase, EC 1.1.1.3
   H(+) + L-aspartate 4-semialdehyde + NADPH ⇌ L-homoserine zwitterion + NADP(+)  (intracellular)
   Genes: NMAG_RS12080 [Nmag_2515] or MetaCyc_GJAP_2555_MONOMER

7. L-Aspartate-4-semialdehyde:NADP+ oxidoreductase (phosphorylating), EC 1.2.1.11
   H(+) + 4-phosphonato-L-aspartic acid(2-) + NADPH ⇌ L-aspartate 4-semialdehyde + NADP(+) + phosphate  (intracellular)
   Genes: asd [Nmag_0032] or MetaCyc_GJAP_36_MONOMER

8. L-serine hydro-lyase (adding homocysteine; L-cystathionine-forming), EC 4.2.1.22
   H2O + L-cystathionine dizwitterion ⇌ homocysteine zwitterion + L-serine  (intracellular)
   Genes: MetaCyc_GJAP_3244_MONOMER

9. 5-Methyltetrahydropteroyltri-L-glutamate:L-homocysteine S-methyltransferase, EC 2.1.1.14
   homocysteine zwitterion + 5-methyltetrahydropteroyltri-L-glutamate(4-) ⇌ tetrahydropteroyltri-L-glutamate(4-) + L-methionine zwitterion  (intracellular)
   Genes: NMAG_RS05210 [Nmag_1089] or NMAG_RS05215 [Nmag_1090] or MetaCyc_GJAP_1106_MONOMER

10. ATP:L-methionine S-adenosyltransferase, EC 2.5.1.6
   H2O + ATP + L-methionine zwitterion ⇌ diphosphate(3-) + S-adenosyl-L-methionine + phosphate  (intracellular)
   Genes: NMAG_RS16750 [Nmag_3461] or MetaCyc_GJAP_3514_MONOMER

11. S-Adenosyl-L-methionine:DNA (cytosine-5-)-methyltransferase, EC 2.1.1.37
   H(+) + a DNA 5-methylcytosine + S-adenosyl-L-homocysteine ⇌ DNA-Cytosines + S-adenosyl-L-methionine  (intracellular)
   Genes: NMAG_RS20295 [Nmag_4233] or MetaCyc_GJAP_4295_MONOMER

12. S-Adenosyl-L-methionine:L-homocysteine S-methyltransferase, EC 2.1.1.-, 2.1.1.10
   H(+) + S-adenosyl-L-homocysteine + L-methionine zwitterion ⇌ homocysteine zwitterion + S-adenosyl-L-methionine  (intracellular)
   Genes: NMAG_RS05210 [Nmag_1089] or NMAG_RS05215 [Nmag_1090]

13. S-adenosyl-L-methionine carboxy-lyase [(5-deoxy-5-adenosyl)(3-aminopropyl)methylsulfonium-forming], EC 4.1.1.50
   H(+) + S-adenosyl-L-methionine ⇌ CO(2) + S-adenosylmethioninaminium  (intracellular)

14. S-adenosylmethioninamine:spermidine 3-aminopropyltransferase, EC 2.5.1.16, 2.5.1.22
   H(+) + 5'-S-methyl-5'-thioadenosine + spermine(4+) ⇌ spermidine(3+) + S-adenosylmethioninaminium  (intracellular)
   Genes: MetaCyc_GJAP_857_MONOMER

15. S-Adenosyl-L-homocysteine hydrolase, EC 3.3.1.1
   S-adenosyl-L-homocysteine + H2O ⇌ homocysteine zwitterion + adenosine  (intracellular)
   Genes: NMAG_RS08865 [Nmag_1849] or MetaCyc_GJAP_1876_MONOMER

16. O-acetyl-L-homoserine:hydrogen sulfide S-(3-amino-3-carboxypropyl)transferase, EC 2.5.1.49, 4.2.99.10, 4.2.99.8
   O-acetyl-L-homoserine zwitterion + hydrogen sulfide ⇌ homocysteine zwitterion + acetate  (intracellular)
   Genes: NMAG_RS09030 [Nmag_1882] or NMAG_RS10875 [Nmag_2264] or MetaCyc_GJAP_1106_MONOMER or MetaCyc_GJAP_1909_MONOMER or MetaCyc_GJAP_2302_MONOMER

17. O-acetyl-L-homoserine acetate-lyase (L-homocysteine forming), EC 2.5.1.49
   H(+) + thioredoxin + trioxidosulfanidosulfate(1-) + O-acetyl-L-homoserine zwitterion ⇌ homocysteine zwitterion + thioredoxin disulfide + acetate + HSO(3)(-)  (intracellular)
   Genes: NMAG_RS09030 [Nmag_1882] or NMAG_RS10875 [Nmag_2264]

18. 5-Methyltetrahydrofolate:L-homocysteine S-methyltransferase, EC 2.1.1.13, 2.1.1.14
   L-methionine zwitterion + (6S)-5,6,7,8-tetrahydrofolate ⇌ homocysteine zwitterion + 5-methyltetrahydrofolate(2-)  (intracellular)
   Genes: NMAG_RS05210 [Nmag_1089] or NMAG_RS05215 [Nmag_1090] or MetaCyc_GJAP_1106_MONOMER

19. Trimethylaminoacetate:L-homosysteine S-methyltransferase, EC 2.1.1.5
   homocysteine zwitterion + betaine ⇌ N,N-dimethylglycine zwitterion + L-methionine zwitterion  (intracellular)
   Genes: NMAG_RS05210 [Nmag_1089] or NMAG_RS05215 [Nmag_1090]

20. S-(5-deoxy-D-ribos-5-yl)-L-homocysteine homocysteine-lyase [(4S)-4,5-dihydroxypentan-2,3-dione-forming], EC 4.4.1.21
   homocysteine zwitterion + (S)-4,5-dihydroxypentane-2,3-dione ⇌ S-(5-deoxy-D-ribos-5-yl)-L-homocysteine zwitterion  (intracellular)

21. S-Adenosyl-L-homocysteine homocysteinylribohydrolase, EC 3.2.2.9
   adenine + S-(5-deoxy-D-ribos-5-yl)-L-homocysteine zwitterion ⇌ S-adenosyl-L-homocysteine + H2O  (intracellular)

22. 3-Mercaptopyruvate:cyanide sulfurtransferase, EC 2.8.1.2
   pyruvate + trioxidosulfanidosulfate(1-) ⇌ 3-mercaptopyruvate + HSO(3)(-)  (intracellular)
   Genes: NMAG_RS04765 [Nmag_0995] or NMAG_RS08680 [Nmag_1807] or NMAG_RS08685 [Nmag_1808]

23. L-cysteine:2-oxoglutarate aminotransferase, EC 2.6.1.1
   2-oxoglutarate + L-cysteine zwitterion ⇌ 3-mercaptopyruvate + glutamate(1-)  (intracellular)
   Genes: NMAG_RS02555 [Nmag_0545] or NMAG_RS15775 [Nmag_3263]

24. L-Cysteine:2-oxoglutarate aminotransferase, EC 2.6.1.1, 2.6.1.3
   2-oxoglutarate + L-cysteine zwitterion ⇌ 3-mercaptopyruvate + L-glutamate  (intracellular)
   Genes: NMAG_RS02555 [Nmag_0545] or NMAG_RS15775 [Nmag_3263]

25. L-cysteate:2-oxoglutarate aminotransferase, EC 2.6.1.1
   2-oxoglutarate + L-cysteate(1-) ⇌ 3-sulfonatopyruvate(2-) + L-glutamate  (intracellular)
   Genes: NMAG_RS02555 [Nmag_0545] or NMAG_RS15775 [Nmag_3263]

26. 3-sulfino-L-alanine:2-oxoglutarate aminotransferase, EC 2.6.1.-, 2.6.1.1
   2-oxoglutarate + 3-sulfino-L-alanine ⇌ 3-sulfinyl-pyruvate + L-glutamate  (intracellular)
   Genes: NMAG_RS02555 [Nmag_0545] or NMAG_RS15775 [Nmag_3263]

27. L-Cysteine hydrogen-sulfide-lyase (deaminating; pyruvate-forming), EC 4.1.99.1, 4.4.1.1, 4.4.1.8
   H2O + L-cysteine zwitterion ⇌ H(+) + NH4(+) + pyruvate + hydrogen sulfide  (intracellular)
   Genes: NMAG_RS05260 [Nmag_1099] or MetaCyc_GJAP_1116_MONOMER

28. L-Cystine L-Cysteine-lyase (deaminating), EC 4.4.1.1, 4.4.1.8
   H2O + L-cystine zwitterion ⇌ NH4(+) + pyruvate + 3-disulfanyl-L-alanine zwitterion  (intracellular)
   Genes: NMAG_RS05260 [Nmag_1099]

29. ATP:L-aspartate 4-phosphotransferase, EC 2.7.2.4
   ATP + L-aspartate(1-) ⇌ 4-phosphonato-L-aspartic acid(2-) + ADP  (intracellular)
   Genes: NMAG_RS09255 [Nmag_1935] or MetaCyc_GJAP_450_MONOMER or MetaCyc_GJAP_1962_MONOMER

30. S-methyl-5'-thioadenosine:phosphate S-methyl-5-thio-alpha-D-ribosyl-transferase, EC 2.4.2.28
   adenine + S-methyl-5-thio-alpha-D-ribose 1-phosphate(2-) ⇌ 5'-S-methyl-5'-thioadenosine + phosphate  (intracellular)
   Genes: mtnP [Nmag_2590] or MetaCyc_GJAP_2631_MONOMER

31. 5-Methylthio-5-deoxy-D-ribose-1-phosphate ketol-isomerase, EC 5.3.1.23
   S-methyl-5-thio-alpha-D-ribose 1-phosphate(2-) ⇌ S-methyl-5-thio-D-ribulose 1-phosphate(2-)  (intracellular)
   Genes: MetaCyc_GJAP_3013_MONOMER

Genes: NMAG_RS05260, MetaCyc_GJAP_1116_MONOMER, NMAG_RS09255, MetaCyc_GJAP_450_MONOMER, MetaCyc_GJAP_1962_MONOMER, asd, MetaCyc_GJAP_36_MONOMER, NMAG_RS12080, MetaCyc_GJAP_2555_MONOMER, mtnP, MetaCyc_GJAP_2631_MONOMER, NMAG_RS05210, NMAG_RS05215, MetaCyc_GJAP_1106_MONOMER, NMAG_RS16750, MetaCyc_GJAP_3514_MONOMER, NMAG_RS08865, MetaCyc_GJAP_1876_MONOMER, NMAG_RS20295, MetaCyc_GJAP_4295_MONOMER, NMAG_RS06065, NMAG_RS14465, NMAG_RS15425, MetaCyc_GJAP_2302_MONOMER, cysE, MetaCyc_GJAP_1984_MONOMER, NMAG_RS02555, NMAG_RS15775, NMAG_RS04765, NMAG_RS08680, NMAG_RS08685, metX, MetaCyc_GJAP_1910_MONOMER, NMAG_RS09030, NMAG_RS10875, MetaCyc_GJAP_1909_MONOMER, MetaCyc_GJAP_3013_MONOMER, MetaCyc_GJAP_857_MONOMER, MetaCyc_GJAP_3244_MONOMER